Pathway: Glycerolipid metabolism - Aneurinibacillus sp. Ricciae_BoGa-3
KEGG pathway aneu00561
Organism: Aneurinibacillus sp. Ricciae_BoGa-3 (Prokaryotes > Bacteria > Bacilli > Aneurinibacillus)
The steps and any description are KEGG's general ones. This genome's genes are matched to them by orthology.
Only part of this genome's gene assignments is listed here.
Class: Metabolism > Lipid metabolism

Reactions:
* Glycerol => sn-Glycerol 3-phosphate. ATP + Glycerol <=> ADP + sn-Glycerol 3-phosphate (R00847, EC 2.7.1.30). Catalysed by glycerol kinase: glpK (PP175_19635).
* Acyl phosphate + sn-Glycerol 3-phosphate => 1-Acyl-sn-glycerol 3-phosphate. Acyl phosphate + sn-Glycerol 3-phosphate <=> 1-Acyl-sn-glycerol 3-phosphate + Orthophosphate (R12241, EC 2.3.1.275). Catalysed by acyl phosphate:glycerol-3-phosphate acyltransferase: plsY (PP175_09220).
* 1,2-Diacyl-sn-glycerol => 3-D-Glucosyl-1,2-diacylglycerol. UDP-glucose + 1,2-Diacyl-sn-glycerol <=> UDP + 3-D-Glucosyl-1,2-diacylglycerol (R02689, EC 2.4.1.315). Catalysed by processive 1,2-diacylglycerol beta-glucosyltransferase: PP175_22545.
* 3-D-Glucosyl-1,2-diacylglycerol => Diglucosyldiacylglycerol. 3-D-Glucosyl-1,2-diacylglycerol + UDP-glucose <=> Diglucosyldiacylglycerol + UDP (R04377, EC 2.4.1.315). Catalysed by processive 1,2-diacylglycerol beta-glucosyltransferase: PP175_22545.
